Path2Models BMID000000140886: Zeatin biosynthesis
Organism: Salmonella typhimurium (strain D23580)
1 reaction and 1 gene.
The model assigns no subsystems; reactions are grouped by the KEGG pathway of their KEGG reaction, so a group may be only a fragment of its pathway. Arrows are two-way because the pipeline did not curate directions.

reaction | equation | compartment | EC | gene rule | PMID
MNXR59223_i: delta2-isopentenyl-diphosphate:tRNA isopentenyltransferase | Dimethylallyl diphosphate + polynucleotide <=> diphosphate(3-) + tRNA containing 6-isopentenyladenosine | intracellular | 2.5.1.75, 2.5.1.8 | STMMW_43051 | -